TBepimetabat4163Balanced (celawson87/reverseEcology): Alkanesulfonate assimilation|Alkanesulfonates Utilization
Organism: an organism or community that the file does not name
7 reactions and 1 gene.

1. FMNH2-dependent monooxygenase (sulfoacetate)
   Sulfoacetate + FMNH2 + O2 → Sulfite + H2O + Glyoxalate + FMN  (cytoplasm)
   Genes: kb|g.236066.CDS.858

2. FMN-dependent monooxygenase (taurine), EC 1.14.14.5
   FMNH2 + O2 + Taurine → Sulfite + H2O + FMN + Aminoacetaldehyde  (cytoplasm)
   Genes: kb|g.236066.CDS.858

3. FMNH2-dependent monooxygenase, EC 1.14.14.5
   FMNH2 + O2 + Isethionate → Sulfite + H2O + FMN + Glycolaldehyde  (cytoplasm)
   Genes: kb|g.236066.CDS.858

4. FMN-dependent monooxygenase (hexanesulfonate)
   FMNH2 + O2 + hexanesulfonate → Sulfite + H2O + FMN + hexanal  (cytoplasm)
   Genes: kb|g.236066.CDS.858

5. FMNH2-dependent monooxygenase (methanesulfonate), EC 1.14.14.34
   FMNH2 + O2 + methanesulfonate → Sulfite + H2O + FMN + Formaldehyde  (cytoplasm)
   Genes: kb|g.236066.CDS.858

6. FMNH2-dependent monooxygenase (ethanesulfonate)
   FMNH2 + O2 + ethanesulfonate → Acetaldehyde + Sulfite + H2O + FMN  (cytoplasm)
   Genes: kb|g.236066.CDS.858

7. FMNH2-dependent monooxygenase (butanesulfonate), EC 1.14.14.5
   FMNH2 + O2 + butanesulfonate → Sulfite + H2O + FMN + Butanal  (cytoplasm)
   Genes: kb|g.236066.CDS.858